Transport in an organism or community that the file does not name
Subsystem of ptrich_4.1_plastid_Thylakoid_Reconstruction_ComplexFix_070224 (samseaver/RNASeq_Enzyme_Abundance), a genome-scale metabolic model of an organism or community that the file does not name. It holds 32 reactions and 4 genes.
The model file names no subsystems; reactions are grouped by the subsystem or pathway that their identifiers have in BiGG, VMH, KEGG or MetaCyc, so a group may be only a fragment of its pathway.

- NH3 [cytosol] <-> NH3 [extracellular space]. NH3 mitochondrial transport, no gene assigned.
- Sulfate [extracellular space] <-> Sulfate [cytosol]. sulfate permease, no gene assigned.
- Sulfate [d0] <-> Sulfate [cytosol]. sulfate permease, no gene assigned.
- H+ [cytosol] <-> H+ [extracellular space]. proton transport via diffusion (extracellular to periplasm), no gene assigned.
- hn [extracellular space] <-> hn [d0]. Ex16, no gene assigned.
- CO2 [extracellular space] <-> CO2 [cytosol]. CO2 transport via diffusion, no gene assigned.
- O2 [extracellular space] <-> O2 [cytosol]. O2 transport via diffusion, no gene assigned.
- Phosphate [cytosol] <-> Phosphate [extracellular space]. phosphate transport via diffusion (extracellular to periplasm), no gene assigned.
- H2O [extracellular space] <-> H2O [cytosol]. H2Ot5, no gene assigned.
- H2O [d0] <-> H2O [cytosol]. H2Ot5, no gene assigned.
- CO2 [d0] <-> CO2 [cytosol]. CO2 transport via diffusion, no gene assigned.
- O2 [d0] <-> O2 [cytosol]. O2 transport via diffusion, no gene assigned.
- H+ [cytosol] <-> H+ [d0]. proton transport via diffusion (extracellular to periplasm), no gene assigned.
- L-Phenylalanine [cytosol] <-> L-Phenylalanine [d0]. L-phenylalanine transport via diffusion (extracellular to periplasm), no gene assigned.
- Phosphate [cytosol] <-> Phosphate [d0]. phosphate transport via diffusion (extracellular to periplasm), no gene assigned.
- NH3 [cytosol] <-> NH3 [d0]. NH3 mitochondrial transport, no gene assigned.
- S-Dihydroorotate [cytosol] <-> S-Dihydroorotate [d0]. (S)-Dihydrooroate nuclear transport, no gene assigned.
- Glyoxalate [cytosol] <-> Glyoxalate [d0]. glyoxylate transport, peroxisomal, no gene assigned.
- CoA [d0] <-> CoA [cytosol]. CoA transporter, no gene assigned.
- Fumarate [d0] <-> Fumarate [cytosol]. EX_fum_e, no gene assigned.
- NADP [cytosol] <-> NADP [d0]. NADP transporter, encoded by Potri.002G200900 or Potri.014G125600.
- NAD [d0] <-> NAD [cytosol]. NAD transport, nuclear through pores, encoded by Potri.002G200900 or Potri.014G125600.
- Oxaloacetate [cytosol] <-> Oxaloacetate [d0]. Oxaloacetate transport, no gene assigned.
- ATP [d0] + ADP [cytosol] <-> ATP [cytosol] + ADP [d0]. JM_Cre_737, no gene assigned.
- ATP [d0] <-> ATP [cytosol]. ABC TRANSPORTER 1, no gene assigned.
- PPi [d0] <-> PPi [cytosol]. PPI transport, no gene assigned.
- NADH [d0] <-> NADH [cytosol]. TRANS-RXNAVI-26920.ce, encoded by Potri.002G200900 or Potri.014G125600.
- NADPH [cytosol] <-> NADPH [d0]. rxn33186_d0, encoded by Potri.002G200900 or Potri.014G125600.
- 5-Methyltetrahydrofolate [cytosol] <-> 5-Methyltetrahydrofolate [d0]. 5-Methyltetrahydrofolate transport via diffusion, encoded by Potri.007G019000 or Potri.010G085900.
- 5-10-Methylenetetrahydrofolate [cytosol] <-> 5-10-Methylenetetrahydrofolate [d0]. 5,10-Methylenetetrahydrofolate transport, diffusion, encoded by Potri.007G019000 or Potri.010G085900.
- Citrate [d0] <-> Citrate [cytosol]. Transport from cpd00137, no gene assigned.
- PRPP [d0] <-> PRPP [cytosol]. Transport from cpd00103, no gene assigned.